One subsystem of 1174 (emmaatlls/git_repository_emma), a genome-scale metabolic model of an organism or community that the file does not name: 3 reactions.
The model file names no subsystems; reactions are grouped by the subsystem or pathway that their identifiers have in BiGG, VMH, KEGG or MetaCyc, so a group may be only a fragment of its pathway.

1. DH23t
   2,3-Dihydroxybenzoate [cytosol] + H+ [cytosol] → 2,3-dihydroxybenzoate [extracellular space]

Boundary reactions, extracellular space, leaves the system: Acetamide.

Boundary reactions, cytosol, both ways: Biotin.

Subsystem: Transport of unknown mechanism